De Novo Triacylglycerol Biosynthesis TG(a-25:0/13:0/a-13:0) (SMP0038806, PW039710)

Organism: Homo sapiens
Category: Metabolic

Description:
A triglyceride (TG, triacylglycerol, TAG, or triacylglyceride) is an ester derived from glycerol and three fatty acids. Triglycerides are the main constituents of body fat in humans and other animals, as well as vegetable fat. They are also present in the blood to enable the bidirectional transference of adipose fat and blood glucose from the liver, and are a major component of human skin oils. (Wikipedia) De novo biosynthesis of triglycerides is also known as the phosphatidic acid pathway, and it is mainly associated with the liver and adipose tissue. All membrane-localized enzymes are coloured dark green in the image. First, dihydroxyacetone phosphate (or glycerone phosphate) from glycolysis is used by the cytosolic enzyme glycerol-3-phosphate dehydrogenase [NAD(+)] to synthesize sn-glycerol 3-phosphate. Second, the mitochondrial outer membrane enzyme glycerol-3-phosphate acyltransferase esterifies an acyl-group to the sn-1 position of sn-glycerol 3-phosphate to form 1-acyl-sn-glycerol 3-phosphate (lysophosphatidic acid or LPA). The next three steps are localized to the endoplasmic reticulum membrane. The enzyme 1-acyl-sn-glycerol-3-phosphate acyltransferase converts LPA into phosphatidic acid (1,2-diacyl-sn-glycerol 3-phosphate) by esterifying an acyl-group to the sn-2 position of the glycerol backbone. Next, magnesium-dependent phosphatidate phosphatase catalyzes the conversion of phosphatidic acid into diacylglycerol. Last, the enzyme diacylglycerol O-acyltransferase synthesizes triacylglycerol from diacylglycerol and a fatty acyl-CoA.

Proteins:
Glycerol-3-phosphate acyltransferase 1, mitochondrial (GPAM, Q9HCL2); Glycerol-3-phosphate dehydrogenase [NAD(+)], cytoplasmic (GPD1, P21695); 1-acyl-sn-glycerol-3-phosphate acyltransferase alpha (AGPAT1, Q99943); Diacylglycerol O-acyltransferase 1 (DGAT1, O75907); Phosphatidate phosphatase LPIN1 (LPIN1, Q14693)

Metabolites:
Anteisopentacosanoyl-CoA; Anteisotridecanoyl-CoA; Coenzyme A; DG(a-25:0/13:0/0:0); Dihydroxyacetone phosphate; Glycerol 3-phosphate; Hydrogen Ion; LPA(a-25:0/0:0); NAD; NADH; PA(a-25:0/13:0); Phosphate; TG(a-25:0/13:0/a-13:0); Tridecanoyl-CoA; Water

Reactions:
1. NADH + Dihydroxyacetone phosphate + Hydrogen Ion => NAD + Glycerol 3-phosphate; catalysed by Glycerol-3-phosphate dehydrogenase [NAD(+)], cytoplasmic (GPD1)
2. Anteisopentacosanoyl-CoA + Glycerol 3-phosphate => Coenzyme A + LPA(a-25:0/0:0); catalysed by Glycerol-3-phosphate acyltransferase 1, mitochondrial (GPAM)
3. LPA(a-25:0/0:0) + Tridecanoyl-CoA => Coenzyme A + PA(a-25:0/13:0); catalysed by 1-acyl-sn-glycerol-3-phosphate acyltransferase alpha (AGPAT1)
4. PA(a-25:0/13:0) + Water => DG(a-25:0/13:0/0:0) + Phosphate; catalysed by Phosphatidate phosphatase LPIN1 (LPIN1)
5. Anteisotridecanoyl-CoA + DG(a-25:0/13:0/0:0) => Coenzyme A + TG(a-25:0/13:0/a-13:0); catalysed by Diacylglycerol O-acyltransferase 1 (DGAT1)

Linked pathways:
Glycolysis via Dihydroxyacetone phosphate

References:
PMID 18238778, PMID 21873652, PMID 16214399, PMID 8944226, PMID 24549054, PMID 7772607, PMID 14702039, PMID 17974005